AGORA2 Escherichia coli DEC3F: Drug metabolism
Organism: Escherichia coli DEC3F
184 reactions and 3 genes.

reaction | equation | compartment | EC | gene rule | PMID
1HIBUP_S_GLCAASE: 1-hydroxy S-ibuprofen beta-glucuronidase | 1-hydroxy S-ibuprofen-glucuronide + H2O -> 1-hydroxy S-ibuprofen + D-glucuronate + H+ | cytosol | - | 868148.3.2498_56.peg | -
1HMDGLUC_GLCAASE: 1-OH-midazolam-glucuronide beta-glucuronidase | 1-OH-midazolam-glucuronide + H2O -> 1-OH-midazolam + D-glucuronate | cytosol | - | 868148.3.2498_56.peg | -
2HATVACIDGLUC_GLCAASE: 2-hydroxy-atorvastatin-acyl-glucuronide beta-glucuronidase | 2-hydroxy-atorvastatin-acyl-glucuronide + H2O -> 2-hydroxy-atorvastatin-acid / ortho-hydroxy-atorvastatin acid + D-glucuronate + H+ | cytosol | - | 868148.3.2498_56.peg | -
2HATVLACGLUC_GLCAASE: 2-hydroxy-atorvastatin-lactone-glucuronide beta-glucuronidase | 2-hydroxy-atorvastatin-lactone-glucuronide + H2O -> 2-hydroxy-atorvastatin-lactone / ortho-hydroxy-atorvastatin lactone + D-glucuronate | cytosol | - | 868148.3.2498_56.peg | -
2HIBUP_S_GLCAASE: 2-hydroxy-S-ibuprofen beta-glucuronidase | 2-hydroxy S-ibuprofen-glucuronide + H2O -> 2-hydroxy-S-ibuprofen + D-glucuronate + H+ | cytosol | - | 868148.3.2498_56.peg | -
2OH_CBZ_GLC_GLCAASE: 2-Hydroxy Carbamazepine Glucuronide beta-glucuronidase | 2-Hydroxy Carbamazepine Glucuronide + H2O -> 2-Hydroxycarbamazepine + D-glucuronate | cytosol | - | 868148.3.2498_56.peg | -
2OH_MTZ_GLC_GLCAASE: 2-Hydroxymetronidazole Glucuronide beta-glucuronidase | 2-Hydroxymetronidazole Glucuronide + H2O -> 2-Hydroxymetronidazole + D-glucuronate | cytosol | - | 868148.3.2498_56.peg | -
3HIBUP_S_GLCAASE: 3-hydroxy S-ibuprofen beta-glucuronidase | 3-hydroxy S-ibuprofen-glucuronide + H2O -> 3-hydroxy S-ibuprofen + D-glucuronate + H+ | cytosol | - | 868148.3.2498_56.peg | -
3OH_CBZ_GLC_GLCAASE: 3-Hydroxy Carbamazepine Glucuronide beta-glucuronidase | 3-Hydroxy Carbamazepine Glucuronide + H2O -> 3-Hydroxycarbamazepine + D-glucuronate | cytosol | - | 868148.3.2498_56.peg | -
3OH_DLOR_GLC_GLCAASE: 3-Hydroxydesloratadine Glucuronide beta-glucuronidase | 3-Hydroxydesloratadine Glucuronide + H2O -> 3-Hydroxydesloratadine + D-glucuronate | cytosol | - | 868148.3.2498_56.peg | -
3OH_MDEA_GLC_GLCAASE: 3-Hydroxy N-Desethylamiodarone Glucuronide (3-Hydroxy_MDEA_Glc) (M15) beta-glucuronidase | 3-Hydroxy N-Desethylamiodarone Glucuronide (3-Hydroxy_MDEA_Glc) (M15) + H2O -> 3-Hydroxy N-Desethylamiodarone (3-Hydroxy_MDEA) (M8) + D-glucuronate | cytosol | - | 868148.3.2498_56.peg | -
3OH_MXN_GLC_GLCAASE: 3-Hydroxymorphinan O-Glucuronide beta-glucuronidase | 3-Hydroxymorphinan O-Glucuronide + H2O -> 3-Hydroxymorphinan + D-glucuronate | cytosol | - | 868148.3.2498_56.peg | -
4DH_TPNO_1GLC_GLCAASE: 4-Dehydroxytempol 1-O-Glucuronide beta-glucuronidase | 4-Dehydroxytempol 1-O-Glucuronide + H2O -> 4-Dehydroxytempol + D-glucuronate + H+ | cytosol | - | 868148.3.2498_56.peg | -
4HMDGLUC_GLCAASE: 4-OH-midazolam-glucuronide beta-glucuronidase | 4-OH-midazolam-glucuronide + H2O -> 4-OH-midazolam + D-glucuronate | cytosol | - | 868148.3.2498_56.peg | -
4OH_DCF_GLC_GLCAASE: 4-Hydroxydiclofenac Glucuronide beta-glucuronidase | 4-Hydroxydiclofenac Glucuronide + H2O -> 4-Hydroxydiclofenac + D-glucuronate + H+ | cytosol | - | 868148.3.2498_56.peg | -
4OH_KP_GLC_GLCAASE: 4-Hydroxybenzyl Ketoprofen Glucuronide beta-glucuronidase | 4-Hydroxybenzyl Ketoprofen Glucuronide + H2O -> 4-Hydroxybenzyl Ketoprofen + D-glucuronate + H+ | cytosol | - | 868148.3.2498_56.peg | -
4OH_LEVOLE_GLC_GLCAASE: 4-Hydroxy Levamisole Glucuronide beta-glucuronidase | 4-Hydroxy Levamisole Glucuronide + H2O -> 4-Hydroxy Levamisole (M1) + D-glucuronate | cytosol | - | 868148.3.2498_56.peg | -
4OH_METH_GLC_GLCAASE: 4-Hydroxymethamphetamine Glucuronide beta-glucuronidase | 4-Hydroxymethamphetamine Glucuronide + H2O -> 4-Hydroxymethamphetamine + D-glucuronate + H+ | cytosol | - | 868148.3.2498_56.peg | -
4OH_PROPL_GLC_GLCAASE: 4-Hydroxypropranolol Glucuronide beta-glucuronidase | 4-Hydroxypropranolol Glucuronide + H2O -> 4-Hydroxypropanolol + D-glucuronate | cytosol | - | 868148.3.2498_56.peg | -
4OH_TRZ_GLC_GLCAASE: 4-Hydroxy Triazolam Glucuronide beta-glucuronidase | 4-Hydroxy Triazolam Glucuronide + H2O -> 4-Hydroxytriazolam + D-glucuronate | cytosol | - | 868148.3.2498_56.peg | -
4OH_VCZ_GLC_GLCAASE: 4-Hydroxyvoriconazole Glucuronide beta-glucuronidase | 4-Hydroxyvoriconazole Glucuronide + H2O -> 4-Hydroxyvoriconazole + D-glucuronate + H+ | cytosol | - | 868148.3.2498_56.peg | -
5OHFVSGLU_GLCAASE: 5-hydroxy-fluvastatin-glucuronide beta-glucuronidase | 5-hydroxy-fluvastatin-glucuronide + H2O -> 5-hydroxy-fluvastatin + D-glucuronate | cytosol | - | 868148.3.2498_56.peg | -
5OH_SULFP_GLC_GLCAASE: 5-Hydroxy-Sulfapyridine-O-Glucuronide beta-glucuronidase | 5-Hydroxy-Sulfapyridine-O-Glucuronide + H2O -> 5-Hydroxy-Sulfapyridine + D-glucuronate + H+ | cytosol | - | 868148.3.2498_56.peg | -
6BHGLZGLC_GLCAASE: 6-beta-OH-gliclazide-glucuronide beta-glucuronidase | 6-beta-OH-gliclazide-glucuronide + H2O -> 6-beta-OH-gliclazide + D-glucuronate | cytosol | - | 868148.3.2498_56.peg | -
6OHFVSGLU_GLCAASE: 6-hydroxy-fluvastatin-glucuronide beta-glucuronidase | 6-hydroxy-fluvastatin-glucuronide + H2O -> 6-hydroxy-fluvastatin + D-glucuronate | cytosol | - | 868148.3.2498_56.peg | -
7BHGLZ_GLCAASE: 7-beta-OH-gliclazide beta-glucuronidase | 7-beta-OH-gliclazide-glucuronide + H2O -> 7-beta-OH-gliclazide + D-glucuronate | cytosol | - | 868148.3.2498_56.peg | -
7OH_EFV_GLC_GLCAASE: 7-hydroxy-Efavirenz Glucuronide beta-glucuronidase | 7-hydroxy-Efavirenz Glucuronide + H2O -> 7-hydroxy-Efavirenz + D-glucuronate + H+ | cytosol | - | 868148.3.2498_56.peg | -
814DIOH_EFV_GLC_GLCAASE: 8 14-Dihydroxyefavirenz Glucuronide beta-glucuronidase | 8,14-Dihydroxyefavirenz Glucuronide + H2O -> 8,14-Dihydroxyefavirenz + D-glucuronate + H+ | cytosol | - | 868148.3.2498_56.peg | -
8OH_EFV_GLC_GLCAASE: 8-hydroxy-Efavirenz Glucuronide beta-glucuronidase | 8-hydroxy-Efavirenz Glucuronide + H2O -> 8-hydroxy-Efavirenz + D-glucuronate + H+ | cytosol | - | 868148.3.2498_56.peg | -
AC5ASAc: 5-aminosalicylic acid acetylation | 5-Aminosalicylic Acid (Mesalamine) + Acetyl-CoA -> N-Acetyl-5-Aminosalicylic Acid + CoA | cytosol | - | 868148.3.2175_48.peg | -
ACMPGLU_GLCAASE: Acetaminophen glucuronide beta-glucuronidase | Acetaminophen glucuronide + H2O -> acetaminophen/ paracetamol + D-glucuronate | cytosol | - | 868148.3.2498_56.peg | -
ACMP_GLC_GLCAASE: Acetaminophen Glucuronide beta-glucuronidase | Acetaminophen Glucuronide + H2O -> acetaminophen/ paracetamol + D-glucuronate | cytosol | - | 868148.3.2498_56.peg | -
AC_AMN_B_GLY_GLC_GLCAASE: Acetyl 4-Aminobenzoylglycine Glucuronide beta-glucuronidase | Acetyl 4-Aminobenzoylglycine Glucuronide + H2O -> Acetyl 4-Aminobenzoylglycine + D-glucuronate | cytosol | - | 868148.3.2498_56.peg | -
ALKP_R788epp: Glycerone Phosphate Phosphohydrolase (Fostamatinib), periplasmatic | O2 [periplasm] + R788 (Fostamatinib) [periplasm] -> CO2 [periplasm] + H+ [cytosol] + phosphate [cytosol] + R406 [periplasm] | several | - | - | -
ALPZ_4OH_GLC_GLCAASE: 4-Hydroxyalprazolam Glucuronide beta-glucuronidase | 4-Hydroxyalprazolam Glucuronide + H2O -> 4-Hydroxyalprazolam + D-glucuronate | cytosol | - | 868148.3.2498_56.peg | -
ALPZ_AOH_GLC_GLCAASE: Alpha-Hydroxyalprazolam Glucuronide beta-glucuronidase | Alpha-Hydroxyalprazolam Glucuronide + H2O -> Alpha-Hydroxyalprazolam + D-glucuronate | cytosol | - | 868148.3.2498_56.peg | -
AM14_GLC_GLCAASE: Desmethylalfentanil Glucuronide (AM14 Glucuronide) beta-glucuronidase | Desmethylalfentanil Glucuronide (AM14 Glucuronide) + H2O -> Desmethylalfentanil (AM14) + D-glucuronate + H+ | cytosol | - | 868148.3.2498_56.peg | -
AM1CGLC_GLCAASE: AM1c-glucuronide (cyclosporine) beta-glucuronidase | AM1c-glucuronide (cyclosporine) + H2O -> AM1c (cyclosporine) + D-glucuronate | cytosol | - | 868148.3.2498_56.peg | -
AM5_GLC_GLCAASE: N-(4-Hydroxyphenyl)Propanamide Glucuronide (AM5 Glucuronide) beta-glucuronidase | N-(4-Hydroxyphenyl)Propanamide Glucuronide (AM5 Glucuronide) + H2O -> N-(4-Hydroxyphenyl)Propanamide (AM5) + D-glucuronate + H+ | cytosol | - | 868148.3.2498_56.peg | -
AM6_GLC_GLCAASE: Desmethylnoralfentanil Glucuronide (AM6 Glucuronide) beta-glucuronidase | Desmethylnoralfentanil Glucuronide (AM6 Glucuronide) + H2O -> Desmethylnoralfentanil (AM6) + D-glucuronate + H+ | cytosol | - | 868148.3.2498_56.peg | -
AMIO_C_GLC_GLCAASE: Carboxylamiodarone Glucuronide (M19) beta-glucuronidase | Carboxylamiodarone Glucuronide (M19) + H2O -> Carboxylamiodarone (M12) + D-glucuronate + H+ | cytosol | - | 868148.3.2498_56.peg | -
AMIO_GLC_GLCAASE: Amiodarone Glucuronide (M16) beta-glucuronidase | Amiodarone Glucuronide (M16) + H2O -> Amiodarone + D-glucuronate + H+ | cytosol | - | 868148.3.2498_56.peg | -
AMNTD_M6_GLC_GLCAASE: Amantadine M6 Glucuronide beta-glucuronidase | Amantadine M6 Glucuronide + H2O -> Oxidation Product Of M3 M6 + D-glucuronate | cytosol | - | 868148.3.2498_56.peg | -
AMN_B_GLY_GLC_GLCAASE: 4-Aminobenzoylglycine Glucuronide beta-glucuronidase | 4-Aminobenzoylglycine Glucuronide + H2O -> 4-Aminobenzoylglycine + D-glucuronate | cytosol | - | 868148.3.2498_56.peg | -
ATVACYLGLUC_GLCAASE: atorvastatin-acyl-glucuronide / G2 beta-glucuronidase | atorvastatin-acyl-glucuronide / G2 -> atorvastatin-lactone + D-glucuronate | cytosol | - | 868148.3.2498_56.peg | -
ATVETHGLUC_GLCAASE: atorvastatin-ether-glucuronide -G1 beta-glucuronidase | atorvastatin-ether-glucuronide -G1 + 2 H2O -> atorvastatin-acid + 2 D-glucuronate | cytosol | - | 868148.3.2498_56.peg | -
ATVLACGLUC_GLCAASE: atorvastatin-lactone-ether-glucuronide / G3 beta-glucuronidase | atorvastatin-lactone-ether-glucuronide / G3 + H2O -> atorvastatin-lactone + D-glucuronate | cytosol | - | 868148.3.2498_56.peg | -
BHPM_GLC_GLCAASE: Bis-(P-Hydroxy-Phenyl)-Pyridyl-2-Methane Glucuronide beta-glucuronidase | Bis-(P-Hydroxy-Phenyl)-Pyridyl-2-Methane Glucuronide + H2O -> (Bis-(P-Hydroxyphenyl)-Pyridyl-2-Methane + D-glucuronate + H+ | cytosol | - | 868148.3.2498_56.peg | -
BILR_M10_GLCAASE: BILR M10 beta-glucuronidase | BILR M10 + H2O -> BILR 355 + D-glucuronate + H+ | cytosol | - | 868148.3.2498_56.peg | -
BILR_M12_GLCAASE: BILR M12 beta-glucuronidase | BILR M12 + H2O -> BILR M7 + D-glucuronate + H+ | cytosol | - | 868148.3.2498_56.peg | -
BILR_M15_GLCAASE: BILR M15 beta-glucuronidase | BILR M15 + H2O -> BILR M14 + D-glucuronate + H+ | cytosol | - | 868148.3.2498_56.peg | -
BILR_M16_GLCAASE: BILR M16 beta-glucuronidase | BILR M16 + H2O -> BILR 355 + D-glucuronate + H+ | cytosol | - | 868148.3.2498_56.peg | -
BSN_GLC_GLCAASE: Bosentan Glucuronide beta-glucuronidase | Bosentan Glucuronide + H2O -> Bosentan + D-glucuronate + H+ | cytosol | - | 868148.3.2498_56.peg | -
BZ_GLC_GLCAASE: Benzoic Acid Glucuronide beta-glucuronidase | Benzoic Acid Glucuronide + H2O -> benzoate + D-glucuronate + H+ | cytosol | - | 868148.3.2498_56.peg | -
CAP_NRepp: Chloramphenicol Microbiota nitroreduction, periplasmatic | Chloramphenicol [periplasm] + H+ [cytosol] + NADPH [cytosol] <-> H2O [cytosol] + NADP+ [cytosol] + Nitrosochloramphenicol [periplasm] | several | - | - | -
CARIBUP_S_GLCAASE: S-carboxy ibuprofen beta-glucuronidase | S-carboxy ibuprofen glucuronide + H2O -> S-carboxy ibuprofen + D-glucuronate + H+ | cytosol | - | 868148.3.2498_56.peg | -
CBZ_GLC_GLCAASE: Carbamazepine Glucuronide beta-glucuronidase | Carbamazepine Glucuronide + H2O -> Carbamazepine + D-glucuronate | cytosol | - | 868148.3.2498_56.peg | -
CCOuqpp: Cytochrome Cbb3 oxidase (Ubiquinol), periplasmatic | 4 H+ [cytosol] + 0.5 O2 [cytosol] + Ubiquinol-8 [cytosol] -> H2O [cytosol] + 4 H+ [periplasm] + Ubiquinone-8 [cytosol] | several | - | - | -
CD6168_GLC_GLCAASE: CD6168 Glucuronide beta-glucuronidase | CD6168 Glucuronide + H2O -> CD6168 + D-glucuronate + 2 H+ | cytosol | - | 868148.3.2498_56.peg | -
CHLPHNCL_GLC_GLCAASE: Chloramphenicol 3-Glucuronide beta-glucuronidase | Chloramphenicol 3-Glucuronide + H2O -> Chloramphenicol + D-glucuronate | cytosol | - | 868148.3.2498_56.peg | -
CLCXB_C_GLC_GLCAASE: Carboxycelecoxib Glucuronide beta-glucuronidase | Carboxycelecoxib Glucuronide + H2O -> Carboxycelecoxib + D-glucuronate + H+ | cytosol | - | 868148.3.2498_56.peg | -
CLCXB_GLC_GLCAASE: Celecoxib Glucuronide beta-glucuronidase | Celecoxib Glucuronide + H2O -> Celecoxib + D-glucuronate | cytosol | - | 868148.3.2498_56.peg | -
CLOBI_GLC_GLCAASE: Clopidogrel Acyl-Beta-D-Glucuronide beta-glucuronidase | Clopidogrel Acyl-Beta-D-Glucuronide + H2O -> Clopidogrel Carboxylic Acid + D-glucuronate | cytosol | - | 868148.3.2498_56.peg | -
CVM1GLUC_GLCAASE: cerivastatin-M1-glucuronide beta-glucuronidase | cerivastatin-M1-glucuronide + H2O -> cerivastatin-M1 + D-glucuronate | cytosol | - | 868148.3.2498_56.peg | -
CVM23GLUC_GLCAASE: cerivastatin-M23-glucuronide beta-glucuronidase | cerivastatin-M23-glucuronide + H2O -> cerivastatin-M23 + D-glucuronate | cytosol | - | 868148.3.2498_56.peg | -
CZP_NRepp: Clonazepam Microbiota nitroreduction, periplasmatic | Clonazepam [periplasm] + 3 H+ [cytosol] + 3 NADPH [cytosol] <-> 7-Aminoclonazepam [periplasm] + 2 H2O [cytosol] + 3 NADP+ [cytosol] | several | - | - | -
DAA_GLC_GLCAASE: Deaminated Amiodarone Glucuronide (M14) beta-glucuronidase | Deaminated Amiodarone Glucuronide (M14) + H2O -> Deaminated Amiodarone (M5) + D-glucuronate | cytosol | - | 868148.3.2498_56.peg | -
DCF_GLC_GLCAASE: Diclofenac Acyl Glucuronide beta-glucuronidase | Diclofenac Acyl Glucuronide + H2O -> Diclofenac + D-glucuronate + H+ | cytosol | - | 868148.3.2498_56.peg | -
DDEA_GLC_GLCAASE: Di-N-Desethylamiodarone Glucuronide Conjugate (DDEA_Glc) beta-glucuronidase | Di-N-Desethylamiodarone Glucuronide Conjugate (DDEA_Glc) + H2O -> Di-N-Desethylamiodarone (DDEA) + D-glucuronate | cytosol | - | 868148.3.2498_56.peg | -
DES_ASTZL_GLC_GLCAASE: Desmethylastemozole Glucuronide beta-glucuronidase | Desmethylastemozole Glucuronide + H2O -> Desmethylastemizole + D-glucuronate | cytosol | - | 868148.3.2498_56.peg | -
DIGOXIN_GLC_GLCAASE: Digoxin 16-Glucuronide beta-glucuronidase | Digoxin 16-Glucuronide + H2O -> Digoxin + D-glucuronate + H+ | cytosol | - | 868148.3.2498_56.peg | -
DLB_GLC_GLCAASE: Deleobuvir Glucuronide beta-glucuronidase | Deleobuvir Glucuronide + H2O -> Deleobuvir + D-glucuronate + 2 H+ | cytosol | - | 868148.3.2498_56.peg | -
DNPZ_M11_GLCAASE: Donepezil Metabolite M11 beta-glucuronidase | Donepezil Metabolite M11 + H2O -> 6-O-Desmethyldonepezil + D-glucuronate | cytosol | - | 868148.3.2498_56.peg | -
DNPZ_M12_GLCAASE: Donepezil Metabolite M12 beta-glucuronidase | Donepezil Metabolite M12 + H2O -> 5-O-Desmethyl Donepezil + D-glucuronate | cytosol | - | 868148.3.2498_56.peg | -
DNPZ_M13_GLCAASE: Donepezil Metabolite M13 beta-glucuronidase | Donepezil Metabolite M13 + H2O -> Donepezil Metabolite M9 + D-glucuronate | cytosol | - | 868148.3.2498_56.peg | -
DNPZ_M14_GLCAASE: Donepezil Metabolite M14 beta-glucuronidase | Donepezil Metabolite M14 + H2O -> Donepezil Metabolite M9 + D-glucuronate | cytosol | - | 868148.3.2498_56.peg | -
DOH_ETR_GLC_GLCAASE: Etravarine Dihydroxylated Glucuronide beta-glucuronidase | Etravarine Dihydroxylated Glucuronide + H2O -> Etravarine Dihydroxylated (M4, M5, M6) + D-glucuronate + H+ | cytosol | - | 868148.3.2498_56.peg | -
DOH_VCZ_GLC_GLCAASE: Dihydroxyvoriconazole Glucuronide beta-glucuronidase | Dihydroxyvoriconazole Glucuronide + H2O -> Dihydroxyvoriconazole + D-glucuronate + H+ | cytosol | - | 868148.3.2498_56.peg | -
DXO_GLC_GLCAASE: Dextrorphan O-Glucuronide beta-glucuronidase | Dextrorphan O-Glucuronide + H2O -> Dextrorphan + D-glucuronate + H+ | cytosol | - | 868148.3.2498_56.peg | -
EFV_GLC_GLCAASE: Efavirenz Glucuronide beta-glucuronidase | Efavirenz Glucuronide + H2O -> Efavirenz + D-glucuronate + H+ | cytosol | - | 868148.3.2498_56.peg | -
ELTR_GLC_GLCAASE: Eltrombopag Glucuronide (M2) beta-glucuronidase | Eltrombopag Glucuronide (M2) + H2O -> Eltrombopag + D-glucuronate + H+ | cytosol | - | 868148.3.2498_56.peg | -
ELTR_M4_GLCAASE: Eltrombopag M4 (Glucuronide Conjugate) beta-glucuronidase | Eltrombopag M4 (Glucuronide Conjugate) + H2O -> D-glucuronate + H+ + Sb_Y (Intermediate Of M4) | cytosol | - | 868148.3.2498_56.peg | -
ESTRADIOLGLC_GLCAASE: Estradiol-17-glucuronide beta-glucuronidase | 17beta-estradiol 3-glucosiduronic acid + H2O -> Estradiol c + D-glucuronate + H+ | cytosol | - | 868148.3.2498_56.peg | -
ESTRIOLGLC_GLCAASE: Estriol-16-glucuronide beta-glucuronidase | 16-Glucuronide-estriol + H2O -> Estriol c + D-glucuronate + H+ | cytosol | - | 868148.3.2498_56.peg | -
ESTRONEGLC_GLCAASE: Estrone-3-glucuronide beta-glucuronidase | estrone 3-glucosiduronic acid + H2O -> Estrone cytosol + D-glucuronate + H+ | cytosol | - | 868148.3.2498_56.peg | -
EZTMB_GLC_GLCAASE: Ezetimibe Glucuronide beta-glucuronidase | Ezetimibe Glucuronide + H2O -> Ezetimibe + D-glucuronate | cytosol | - | 868148.3.2498_56.peg | -
FCSND: Cytosine Deaminase (5-Fluorocytosine) | 5-Fluorocytosine + H2O + H+ -> 5-Fluorouracil + Ammonium | cytosol | - | 868148.3.648.peg | -
FCSNDepp: Cytosine Deaminase (5-Fluorocytosine), periplasmatic | 5-Fluorocytosine + H2O + H+ -> 5-Fluorouracil + Ammonium | periplasm | - | - | -
FVSGLUC_GLCAASE: fluvstatin-glucuronide beta-glucuronidase | fluvstatin-glucuronide + H2O -> fluvastatin + D-glucuronate | cytosol | - | 868148.3.2498_56.peg | -
FVSTETGLU_GLCAASE: des-isopropyl-dihydro-fluvastatin-tetranor-glucuronide beta-glucuronidase | des-isopropyl-dihydro-fluvastatin-tetranor-glucuronide + H2O -> des-isopropyl-dihydro-fluvastatin-tetranor + D-glucuronate | cytosol | - | 868148.3.2498_56.peg | -
GLTMN_GLC_GLCAASE: Galantamine Glucuronide beta-glucuronidase | Galantamine Glucuronide + H2O -> D-glucuronate + Galantamine | cytosol | - | 868148.3.2498_56.peg | -
GMFL_GLC_GLCAASE: Gemfibrozil 1-O-Beta-Glucuronide beta-glucuronidase | Gemfibrozil 1-O-Beta-Glucuronide + H2O -> D-glucuronate + Gemfibrozil + H+ | cytosol | - | 868148.3.2498_56.peg | -
GMFL_MIII_GLC_GLCAASE: M3 Glucuronide beta-glucuronidase | M3 Glucuronide + H2O -> D-glucuronate + Gemfibrozil M3 (Benzoic Acid Metabolite) + H+ | cytosol | - | 868148.3.2498_56.peg | -
GMFL_MII_GLC_GLCAASE: M2 Glucuronide beta-glucuronidase | M2 Glucuronide + H2O -> D-glucuronate + Gemfibrozil M2 (Benzyl Alcohol Metabolite) + H+ | cytosol | - | 868148.3.2498_56.peg | -
GMFL_MI_GLC_GLCAASE: M1 Glucuronide beta-glucuronidase | M1 Glucuronide + H2O -> D-glucuronate + Gemfibrozil M1 (4-Ring Hydroxylated Metabolite) + H+ | cytosol | - | 868148.3.2498_56.peg | -
GTACMP_GLCAASE: glucuronide-thiomethyl-acetaminophen conjugate beta-glucuronidase | glucuronide-thiomethyl-acetaminophen conjugate + H2O -> D-glucuronate + thiomethyl-conjugate-acetaminophen | cytosol | - | 868148.3.2498_56.peg | -
HKtpp: H+/K+ Gastric/Non-Gastric P-ATPase And ABC ATPase, periplasmatic | ATP [cytosol] + H2O [cytosol] + potassium [periplasm] -> ADP [cytosol] + H+ [periplasm] + potassium [cytosol] + phosphate [cytosol] | several | 3.6.3.10, 3.6.3.12 | - | -
HST_37_DIGLC_GLCAASE: Hesperetin 3 7-Diglucuronide beta-glucuronidase | H2O + Hesperetin 3,7-Diglucuronide -> D-glucuronate + Hesperetin 7-O-Glucuronide (Aglycone Of Hesperidin) | cytosol | - | 868148.3.2498_56.peg | -
HST_7_GLC_GLCAASE: Hesperetin 7-O-Glucuronide (Aglycone Of Hesperidin) beta-glucuronidase | H2O + Hesperetin 7-O-Glucuronide (Aglycone Of Hesperidin) -> D-glucuronate + Hesperetin | cytosol | - | 868148.3.2498_56.peg | -
HST_37_DIGLC_GLCAASE2: Hesperetin 3 7-Diglucuronide beta-glucuronidase | H2O + Hesperetin 3,7-Diglucuronide -> D-glucuronate + Hesperetin 3-O-Glucuronide (Aglycone Of Hesperidin) | cytosol | - | 868148.3.2498_56.peg | -
HST_3_GLC_GLCAASE: Hesperetin 3-O-Glucuronide (Aglycone Of Hesperidin) beta-glucuronidase | H2O + Hesperetin 3-O-Glucuronide (Aglycone Of Hesperidin) -> D-glucuronate + Hesperetin | cytosol | - | 868148.3.2498_56.peg | -
HST_3GLC_7S_GLCAASE: Hesperetin 3-O-Glucuronide 7-Sulfate beta-glucuronidase | H2O + Hesperetin 3-O-Glucuronide 7-Sulfate -> D-glucuronate + H+ + Hesperetin 7-O-Sulfate | cytosol | - | 868148.3.2498_56.peg | -
HST_7GLC_3S_GLCAASE: Hesperetin 7-O-Glucuronide 3-Sulfate beta-glucuronidase | H2O + Hesperetin 7-O-Glucuronide 3-Sulfate -> D-glucuronate + H+ + Hesperetin 3-O-Sulfate | cytosol | - | 868148.3.2498_56.peg | -
IBUPGLUC_GLCAASE: ibuprofen acyl glucuronide beta-glucuronidase | H2O + ibuprofen acyl glucuronide -> D-glucuronate + H+ + ibuprofen-S | cytosol | - | 868148.3.2498_56.peg | -
IMN_GLC_GLCAASE: Indomethacin Glucuronide beta-glucuronidase | H2O + Indomethacin Glucuronide -> D-glucuronate + H+ + Indomethacin | cytosol | - | 868148.3.2498_56.peg | -
INV_M1_GLCAASE: Indanyl Glucuronide M1 beta-glucuronidase | H2O + Indanyl Glucuronide M1 -> D-glucuronate + H+ + Indinavir | cytosol | - | 868148.3.2498_56.peg | -
ISNZDAc: 5-aminosalicylic acid acetylation | Acetyl-CoA + Isoniazid <-> N-Acetylisoniazid + CoA | cytosol | - | 868148.3.2175_48.peg | -
ISOSORBIDE_5MN_GLC_GLCAASE: Isosorbide 5-Mononitrate 2-Beta-D-Glucuronide beta-glucuronidase | H2O + Isosorbide 5-Mononitrate 2-Beta-D-Glucuronide -> D-glucuronate + Isosorbide 5-Mononitrate | cytosol | - | 868148.3.2498_56.peg | -
KPROFEN_GLC_GLCAASE: Ketoprofen Glucuronide beta-glucuronidase | H2O + Ketoprofen Glucuronide -> D-glucuronate + H+ + Ketoprofen (2-(3-Benzoylphenyl)Propionic Acid) | cytosol | - | 868148.3.2498_56.peg | -
LSTN1GLUC_GLCAASE: Losartan-N1-glucuronide beta-glucuronidase | H2O + Losartan-N1-glucuronide -> D-glucuronate + H+ + Losartan | cytosol | - | 868148.3.2498_56.peg | -
LSTNM4_GLCAASE: Losartan-M4 (glucuronide derivative) beta-glucuronidase | H2O + Losartan-M4 (glucuronide derivative) -> D-glucuronate + H+ + Losartan-E3174/ losartan-M6 | cytosol | - | 868148.3.2498_56.peg | -
LSTNM7_GLCAASE: Losartan-N2-glucuronide / Losartan-M7 beta-glucuronidase | H2O + Losartan-N2-glucuronide / Losartan-M7 -> D-glucuronate + H+ + Losartan | cytosol | - | 868148.3.2498_56.peg | -
MDZGLC_GLCAASE: Midazolam-glucuronide beta-glucuronidase | H2O + Midazolam-Glucuronide -> D-glucuronate + H+ + Midazolam | cytosol | - | 868148.3.2498_56.peg | -
MDZ_GLC_GLCAASE: Midazolam Glucuronide beta-glucuronidase | H2O + Midazolam Glucuronide -> D-glucuronate + Midazolam | cytosol | - | 868148.3.2498_56.peg | -
MISO_GLC_GLCAASE: Misonidazole Glucuronide beta-glucuronidase | H2O + Misonidazole Glucuronide -> D-glucuronate + Misonidazole | cytosol | - | 868148.3.2498_56.peg | -
MRPHN_3GLC_GLCAASE: Morphine 3-Glucuronide beta-glucuronidase | H2O + Morphine 3-Glucuronide -> D-glucuronate + H+ + Morphine | cytosol | - | 868148.3.2498_56.peg | -
MRPHN_6GLC_GLCAASE: Morphine 6-Glucuronide beta-glucuronidase | H2O + Morphine 6-Glucuronide -> D-glucuronate + H+ + Morphine | cytosol | - | 868148.3.2498_56.peg | -
MTZ_GLC_GLCAASE: Metronidazole Beta-D-Glucuronide beta-glucuronidase | H2O + Metronidazole Beta-D-Glucuronide -> D-glucuronate + Metronidazole | cytosol | - | 868148.3.2498_56.peg | -
NSLDP_M5_GLC_GLCAASE: Nisoldipine (M5) Glucuronide beta-glucuronidase | H2O + Nisoldipine (M5) Glucuronide -> D-glucuronate + H+ + Nisoldipine (M5) | cytosol | - | 868148.3.2498_56.peg | -
NVERP_GLC_GLCAASE: Norverapamil Glucuronide beta-glucuronidase | H2O + H+ + Norverapamil Glucuronide -> D-glucuronate + Norverapamil | cytosol | - | 868148.3.2498_56.peg | -
NVERPtepp: beta-glucuronidase reaction product export Norverapamil, periplasmatic | Norverapamil [cytosol] -> Norverapamil [periplasm] | several | - | - | -
NZP_NRepp: Nitrazepam Microbiota nitroreduction, periplasmatic | 3 H+ [periplasm] + 3 NADPH [cytosol] + Nitrazepam, Benzalin, Neozepam [periplasm] <-> 7-Amino Nitrozepam [periplasm] + 2 H2O [periplasm] + 3 NADP+ [cytosol] | several | - | - | -
N_OH_PHTN_GLC_GLCAASE: N-Hydroxylated Phenacetin Glucuronide beta-glucuronidase | N-Hydroxylated Phenacetin Glucuronide + H2O -> N-Hydroxylated Phenacetin + D-glucuronate | cytosol | - | 868148.3.2498_56.peg | -
ODSM_EGLTMN_GLC_GLCAASE: O-Desmethylepigalantamine Glucuronide beta-glucuronidase | H2O + O-Desmethylepigalantamine Glucuronide -> D-glucuronate + O-Desmethylepigalantamine | cytosol | - | 868148.3.2498_56.peg | -
ODSM_GLTMN_GLC_GLCAASE: O-Desmethylgalantamine Glucuronide beta-glucuronidase | H2O + O-Desmethylgalantamine Glucuronide -> D-glucuronate + O-Desmethylgalantamine | cytosol | - | 868148.3.2498_56.peg | -
OH_ETR_GLC_GLCAASE: Etravarine Monohydroxylated Glucuronide (M7) beta-glucuronidase | H2O + Etravarine Monohydroxylated Glucuronide (M7) -> D-glucuronate + H+ + Etravarine Monohydroxylated (M1, M2, M3) | cytosol | - | 868148.3.2498_56.peg | -
OH_PBL_GLC_GLCAASE: Phenobarbital O-Glucuronide beta-glucuronidase | H2O + Phenobarbital O-Glucuronide -> D-glucuronate + P-Hydroxyphenobarbital | cytosol | - | 868148.3.2498_56.peg | -
PHPPA_GLC_GLCAASE: 3-(3-Hydroxyphenyl)Propionate Glucuronide beta-glucuronidase | H2O + 3-(3-Hydroxyphenyl)Propionate Glucuronide -> D-glucuronate + p-hydroxyphenylpropionic acid | cytosol | - | 868148.3.2498_56.peg | -
PHTN_GLC_GLCAASE: Phenacetin Glucuronide beta-glucuronidase | H2O + Phenacetin Glucuronide -> N-Hydroxylated Phenacetin + D-glucuronate | cytosol | - | 868148.3.2498_56.peg | -
PROB_GLC_GLCAASE: Probenecid Acyl Beta-D-Glucuronide beta-glucuronidase | H2O + Probenecid Acyl Beta-D-Glucuronide -> D-glucuronate + H+ + Probenecid | cytosol | - | 868148.3.2498_56.peg | -
PRONT_GLC_GLCAASE: Prontosil Glucuronide beta-glucuronidase | H2O + Prontosil Glucuronide -> D-glucuronate + Prontosil | cytosol | - | 868148.3.2498_56.peg | -
PROPL_GLC_GLCAASE: Propranolol Glucuronide beta-glucuronidase | H2O + Propranolol Glucuronide -> D-glucuronate + Propranolol | cytosol | - | 868148.3.2498_56.peg | -
PRX_MII_GLC_GLCAASE: Paroxetine Mii Glucuronide beta-glucuronidase | H2O + Paroxetine Mii Glucuronide -> D-glucuronate + H+ + Paroxetine Mii | cytosol | - | 868148.3.2498_56.peg | -
PRX_MI_GLC_GLCAASE: Paroxetine Mi Glucuronide beta-glucuronidase | H2O + Paroxetine Mi Glucuronide -> D-glucuronate + H+ + Paroxetine Mi | cytosol | - | 868148.3.2498_56.peg | -
PTVSTGLUC_GLCAASE: pitavastatin-glucuronide beta-glucuronidase | 2 H2O + pitavastatin-glucuronide -> 2 D-glucuronate + 2 H+ + pitavastatin | cytosol | - | 868148.3.2498_56.peg | -
PVSGLUC_GLCAASE: pravastatin glucuronide beta-glucuronidase | H2O + pravastatin glucuronide -> D-glucuronate + pravastatin | cytosol | - | 868148.3.2498_56.peg | -
R406_GLC_GLCAASE: Lactam N-Glucuronide Of R406 beta-glucuronidase | H2O + Lactam N-Glucuronide Of R406 -> D-glucuronate + H+ + R406 | cytosol | - | 868148.3.2498_56.peg | -
R529_GLC_GLCAASE: Glucuronide R529 beta-glucuronidase | H2O + Glucuronide R529 -> D-glucuronate + H+ + R529 | cytosol | - | 868148.3.2498_56.peg | -
REGFNB_GLC_GLCAASE: Regorafenib-glucuronide beta-glucuronidase | H2O + regorafenib-N-ß-glucuronide -> D-glucuronate + H+ + Regorafenib | cytosol | - | 868148.3.2498_56.peg | -
REP_GLC_GLCAASE: Repaglinide Acyl-Beta-D-Glucuronide beta-glucuronidase | H2O + Repaglinide Acyl-Beta-D-Glucuronide -> D-glucuronate + H+ + Repaglinide | cytosol | - | 868148.3.2498_56.peg | -
RPN_104557_CB_GLC_GLCAASE: SKF 104557 Carbamyl Glucuronide beta-glucuronidase | H2O + SKF 104557 Carbamyl Glucuronide -> CO2 + D-glucuronate + H+ + SKF 104557 (N-Despropyl Ropinirole) | cytosol | - | 868148.3.2498_56.peg | -
RPN_96990_GLC_GLCAASE: SKF 96990 Glucuronide beta-glucuronidase | H2O + SKF 96990 Glucuronide -> D-glucuronate + SKF 96990 | cytosol | - | 868148.3.2498_56.peg | -
RPN_OH_GLC_GLCAASE: SKF 89124 Glucuronide beta-glucuronidase | H2O + SKF 89124 Glucuronide -> D-glucuronate + Hydroxy Ropinirole | cytosol | - | 868148.3.2498_56.peg | -
RSVGLUC_GLCAASE: rosuvastatin-glucuronide beta-glucuronidase | 2 H2O + rosuvastatin-glucuronide -> 2 D-glucuronate + 2 H+ + rosuvastatin | cytosol | - | 868148.3.2498_56.peg | -
R_6OH_WARF_GLC_GLCAASE: R-6-Hydroxywarfarin Glucuronate beta-glucuronidase | R-6-Hydroxywarfarin Glucuronate + H2O -> R-6-Hydroxywarfarin + D-glucuronate + 2 H+ | cytosol | - | 868148.3.2498_56.peg | -
R_7OH_WARF_GLC_GLCAASE: R-7-Hydroxy Warfarin Glucuronate beta-glucuronidase | R-7-Hydroxy Warfarin Glucuronate + H2O -> R-7-Hydroxywarfarin + D-glucuronate + 2 H+ | cytosol | - | 868148.3.2498_56.peg | -
R_8OH_WARF_GLC_GLCAASE: R-8-Hydroxywarfarin Glucuronate beta-glucuronidase | R-8-Hydroxywarfarin Glucuronate + H2O -> R-8-Hydroxywarfarin + D-glucuronate + 2 H+ | cytosol | - | 868148.3.2498_56.peg | -
SCH_488128_GLCAASE: SCH 488128 beta-glucuronidase | H2O + SCH 488128 -> Ezetimibe + D-glucuronate | cytosol | - | 868148.3.2498_56.peg | -
SCH_57871_GLC_GLCAASE: SCH 57871 Glucuronide beta-glucuronidase | H2O + SCH 57871 Glucuronide -> D-glucuronate + SCH 57871 | cytosol | - | 868148.3.2498_56.peg | -
SELRdmqpp: Selenate reductase (2-demethylmenaquinone), periplasmatic | 2-Demethylmenaquinol 8 [cytosol] + selenate [periplasm] -> 2-Demethylmenaquinone 8 [cytosol] + H2O [periplasm] + selenite [periplasm] | several | - | - | -
SELRmqpp: Selenate reductase (Menaquinol), periplasmatic | Menaquinol 8 [cytosol] + selenate [periplasm] -> H2O [periplasm] + Menaquinone 8 [cytosol] + selenite [periplasm] | several | - | - | -
SFND_1689_GLC_GLCAASE: Nw 1689 Acyl Glucuronide beta-glucuronidase | H2O + Nw 1689 Acyl Glucuronide -> D-glucuronate + H+ + Nw 1689 (N-Dealkylated Safinamide) | cytosol | - | 868148.3.2498_56.peg | -
SFTZ_GLC_GLCAASE: Sulfathiazole Glucuronide beta-glucuronidase | H2O + Sulfathiazole Glucuronide -> D-glucuronate + Sulfathiazole | cytosol | - | 868148.3.2498_56.peg | -
SIMVGLUC_GLCAASE: simvastatin-acyl-glucuronide beta-glucuronidase | H2O + simvastatin-acyl-glucuronide -> D-glucuronate + H+ + simvastatin dihydroxy acid form | cytosol | - | 868148.3.2498_56.peg | -
SMAP_GLC_GLCAASE: 2-Sulfamoylacetylphenol Glucuronide beta-glucuronidase | H2O + 2-Sulfamoylacetylphenol Glucuronide -> D-glucuronate + H+ + 2-Sulfamoylacetylphenol | cytosol | - | 868148.3.2498_56.peg | -
SN38G_GLCAASE: SN38 glucuronide beta-glucuronidase | H2O + SN38 glucuronide -> D-glucuronate + H+ + SN-38 | cytosol | - | 868148.3.2498_56.peg | -
SPZ_GLC_GLCAASE: Sulfinpyrazone Glucuronide beta-glucuronidase | H2O + Sulfinpyrazone Glucuronide -> D-glucuronate + Sulfinpyrazone | cytosol | - | 868148.3.2498_56.peg | -
SPZ_SFN_GLC_GLCAASE: Sulfinpyrazone Sulfone Glucuronide beta-glucuronidase | H2O + Sulfinpyrazone Sulfone Glucuronide -> D-glucuronate + Sulfinpyrazone Sulfone | cytosol | - | 868148.3.2498_56.peg | -
STG_M3_GLCAASE: Sitagliptin M3 (Ether Glucuronide Conjugate Of A Hydroxylated Derivative) beta-glucuronidase | H2O + Sitagliptin M3 (Ether Glucuronide Conjugate Of A Hydroxylated Derivative) -> D-glucuronate + Sitagliptin | cytosol | - | 868148.3.2498_56.peg | -
STG_M4_GLCAASE: Sitagliptin M4 (N-Carbomyl Glucuronide Conjugate) beta-glucuronidase | H2O + H+ + Sitagliptin M4 (N-Carbomyl Glucuronide Conjugate) -> CO2 + D-glucuronate + Sitagliptin | cytosol | - | 868148.3.2498_56.peg | -
S_4OH_WARF_GLC_GLCAASE: S-4-Hydroxywarfarin Glucuronate beta-glucuronidase | S-4-Hydroxywarfarin Glucuronate + H2O -> S-4-Hydroxywarfarin + D-glucuronate + 2 H+ | cytosol | - | 868148.3.2498_56.peg | -
S_6OH_WARF_GLC_GLCAASE: S-6-Hydroxywarfarin Glucuronate beta-glucuronidase | S-6-Hydroxywarfarin Glucuronate + H2O -> S-6-Hydroxywarfarin + D-glucuronate + 2 H+ | cytosol | - | 868148.3.2498_56.peg | -
TAT_GLCAASE: N-(2-Methyl-3-Chlorophenyl)-Anthranilic Acid beta-glucuronidase | H2O + N-(2-Methyl-3-Chlorophenyl)-Anthranilic Acid -> D-glucuronate + H+ + Tolfenamic Acid | cytosol | - | 868148.3.2498_56.peg | -
TGZ_GLC_GLCAASE: Troglitazone Glucuronide beta-glucuronidase | H2O + Troglitazone Glucuronide -> D-glucuronate + Troglitazone | cytosol | - | 868148.3.2498_56.peg | -
THD2pp: NAD(P) transhydrogenase, periplasmatic | 2 H+ [periplasm] + NADH [cytosol] + NADP+ [cytosol] -> 2 H+ [cytosol] + NAD+ [cytosol] + NADPH [cytosol] | several | 1.6.1.1 | - | -
TLF_A_M1_GLCAASE: N-(2-Hydroxymethyl-3-Chlorophenyl)-Anthranilic Acid beta-glucuronidase | H2O + N-(2-Hydroxymethyl-3-Chlorophenyl)-Anthranilic Acid -> D-glucuronate + H+ + Tolfenamic Acid 2 | cytosol | - | 868148.3.2498_56.peg | -
TLF_A_M2_GLCAASE: N-(2-Hydroxymethyl-3-Chloro-4-Hydroxyphenyl)-Anthranilic Acid beta-glucuronidase | H2O + N-(2-Hydroxymethyl-3-Chloro-4-Hydroxyphenyl)-Anthranilic Acid -> D-glucuronate + H+ + Tolfenamic Acid 2A | cytosol | - | 868148.3.2498_56.peg | -
TLF_A_M3_GLCAASE: N-(2-Formyl-3-Chlorophenyl) Anthranilic Acid beta-glucuronidase | H2O + N-(2-Formyl-3-Chlorophenyl) Anthranilic Acid -> D-glucuronate + H+ + Tolfenamic Acid 3 | cytosol | - | 868148.3.2498_56.peg | -
TLF_A_M4A_GLCAASE: Tolfenamic Acid M4A beta-glucuronidase | H2O + Tolfenamic Acid M4A -> D-glucuronate + H+ + Tolfenamic Acid 1A | cytosol | - | 868148.3.2498_56.peg | -
TLF_A_M4_GLCAASE: N-(2-Methyl-3- Chloro-4-Hydroxyphenyl)-Anthranilic Acid beta-glucuronidase | H2O + N-(2-Methyl-3- Chloro-4-Hydroxyphenyl)-Anthranilic Acid -> D-glucuronate + H+ + Tolfenamic Acid 1A | cytosol | - | 868148.3.2498_56.peg | -
TLF_A_M5A_GLCAASE: Tolfenamic Acid M5A beta-glucuronidase | H2O + Tolfenamic Acid M5A -> D-glucuronate + Tolfenamic Acid 1B | cytosol | - | 868148.3.2498_56.peg | -
TLF_A_M5B_GLCAASE: Tolfenamic Acid M5B beta-glucuronidase | H2O + Tolfenamic Acid M5B -> D-glucuronate + N-(2-Methyl-3-Chloro-5-Hydroxyphenyl)-Anthranilic Acid | cytosol | - | 868148.3.2498_56.peg | -
TLF_A_M5_GLCAASE: N-(2-Methyl-3-Chloro-5-Hydroxyphenyl)-Anthranilic Acid beta-glucuronidase | H2O + N-(2-Methyl-3-Chloro-5-Hydroxyphenyl)-Anthranilic Acid -> D-glucuronate + H+ + Tolfenamic Acid 1B | cytosol | - | 868148.3.2498_56.peg | -
TLF_A_M6_GLCAASE: N-(2-Carboxy-3-Chlorophenyl)-Anthranilic Acid beta-glucuronidase | H2O + N-(2-Carboxy-3-Chlorophenyl)-Anthranilic Acid -> D-glucuronate + H+ + Tolfenamic Acid 4 | cytosol | - | 868148.3.2498_56.peg | -
TLF_A_M9_GLCAASE: N-(2-Methyl-3-Chloro-4-Metoxyphenyl)-Anthranilic Acid beta-glucuronidase | H2O + N-(2-Methyl-3-Chloro-4-Metoxyphenyl)-Anthranilic Acid -> D-glucuronate + H+ + Tolfenamic Acid 1X | cytosol | - | 868148.3.2498_56.peg | -
TLMS_GLC_GLCAASE: Telmisartan Glucuronide beta-glucuronidase | H2O + Telmisartan Glucuronide -> D-glucuronate + H+ + Telmisartan | cytosol | - | 868148.3.2498_56.peg | -
TOLCP_AC_GLC_GLCAASE: Tolcapone N-Acetyl Amino Glucuronide beta-glucuronidase | H2O + Tolcapone N-Acetyl Amino Glucuronide -> D-glucuronate + Tolcapone N-Acetyl Amino Metabolite | cytosol | - | 868148.3.2498_56.peg | -
TOLCP_AM_GLC_GLCAASE: Tolcapone Amine Glucuronide beta-glucuronidase | H2O + Tolcapone Amine Glucuronide -> D-glucuronate + Tolcapone Amine Derivative | cytosol | - | 868148.3.2498_56.peg | -
TOLCP_GLC_GLCAASE: Tolcapone 3-Beta-D-Glucuronide beta-glucuronidase | H2O + Tolcapone 3-Beta-D-Glucuronide -> D-glucuronate + Tolcapone | cytosol | - | 868148.3.2498_56.peg | -
TPNO_1GLC_4G_GLCAASE: Tempol 1-O-Glucuronide And 4-O-Glucoside beta-glucuronidase | H2O + Tempol 1-O-Glucuronide And 4-O-Glucoside -> D-glucuronate + H+ + Tempol 4-O-Glucoside | cytosol | - | 868148.3.2498_56.peg | -
TPNO_4GLC_GLCAASE: Tempol 4-O-Glucuronide beta-glucuronidase | H2O + Tempol 4-O-Glucuronide -> D-glucuronate + H+ + Tempol Hydroxylamine | cytosol | - | 868148.3.2498_56.peg | -
TSACMGLUC_GLCAASE: thiomethyl-sulphoxide-acetaminophen-glucuronide beta-glucuronidase | H2O + thiomethyl-sulphoxide-acetaminophen-glucuronide -> D-glucuronate + thiomethyl-sulphoxide-conjugate-acetaminophen | cytosol | - | 868148.3.2498_56.peg | -
ELTR_M3_GLCAASE: Eltrombopag M3 (Glucuronide Conjugate) beta-glucuronidase | 2 S-Adenosyl-L-homocysteine + Eltrombopag M3 (Glucuronide Conjugate) + 4 H+ + 2 NADH -> 2 S-Adenosyl-L-methionine + D-glucuronate + 2 NAD+ + Sb-611855 (Intermediate Of M3) | cytosol | - | 868148.3.2498_56.peg | -
GLC3MEACP_GLCAASE: glucuronide-conjugate of 3-methoxy-acetaminophen beta-glucuronidase | S-Adenosyl-L-methionine + glucuronide-conjugate of 3-methoxy-acetaminophen + H2O -> 3-methoxy-acetaminophen + S-Adenosyl-L-homocysteine + D-glucuronate + H+ | cytosol | - | 868148.3.2498_56.peg | -

Genes: 868148.3.2498_56.peg, 868148.3.2175_48.peg, 868148.3.648.peg